Fatty acid elongation in Limosilactobacillus reuteri CF48-3A
Subsystem of Lactobacillus reuteri CF48-3A (Tjmoutinho/Lactobacillus), a genome-scale metabolic model of Limosilactobacillus reuteri CF48-3A. It holds 13 reactions and 2 genes.
The model file names no subsystems; reactions are grouped by the subsystem or pathway that their identifiers have in BiGG, VMH, KEGG or MetaCyc, so a group may be only a fragment of its pathway.

1. (S)-3-Hydroxyhexadecanoyl-CoA:NAD+ oxidoreductase, EC 1.1.1.211, 1.1.1.35
   NAD + (S)-3-Hydroxyhexadecanoyl-CoA <-> NADH + H+ + 3-Oxopalmitoyl-CoA  (cytosol)
   Genes: 525341_._3_._peg_._303 or 525341_._3_._peg_._303

2. myristoyl-CoA:acetylCoA C-myristoyltransferase, EC 2.3.1.155, 2.3.1.16
   Acetyl-CoA + Myristoyl-CoA <-> CoA + 3-Oxopalmitoyl-CoA  (cytosol)
   Genes: 525341_._3_._peg_._260

3. Hexanoyl-CoA:acetyl-CoA C-acyltransferase, EC 2.3.1.16
   Acetyl-CoA + Hexanoyl-CoA <-> CoA + 3-Oxooctanoyl-CoA  (cytosol)
   Genes: 525341_._3_._peg_._260

4. (S)-Hydroxyoctanoyl-CoA:NAD+ oxidoreductase, EC 1.1.1.211, 1.1.1.35
   NAD + (S)-Hydroxyoctanoyl-CoA <-> NADH + H+ + 3-Oxooctanoyl-CoA  (cytosol)
   Genes: 525341_._3_._peg_._303 or 525341_._3_._peg_._303

5. (S)-3-Hydroxytetradecanoyl-CoA:NAD+ oxidoreductase, EC 1.1.1.211, 1.1.1.35
   NAD + (S)-3-Hydroxytetradecanoyl-CoA <-> NADH + H+ + 3-Oxotetradecanoyl-CoA  (cytosol)
   Genes: 525341_._3_._peg_._303 or 525341_._3_._peg_._303

6. Lauroyl-CoA:acetyl-CoA C-acyltransferase, EC 2.3.1.16
   Acetyl-CoA + Lauroyl-CoA <-> CoA + 3-Oxotetradecanoyl-CoA  (cytosol)
   Genes: 525341_._3_._peg_._260

7. (S)-Hydroxydecanoyl-CoA:NAD+ oxidoreductase, EC 1.1.1.211, 1.1.1.35
   NAD + (S)-Hydroxydecanoyl-CoA <-> NADH + H+ + 3-Oxodecanoyl-CoA  (cytosol)
   Genes: 525341_._3_._peg_._303 or 525341_._3_._peg_._303

8. Octanoyl-CoA:acetyl-CoA C-acyltransferase, EC 2.3.1.16
   Acetyl-CoA + Octanoyl-CoA <-> CoA + 3-Oxodecanoyl-CoA  (cytosol)
   Genes: 525341_._3_._peg_._260

9. Decanoyl-CoA:acetyl-CoA C-acyltransferase, EC 2.3.1.16
   Acetyl-CoA + Decanoyl-CoA <-> CoA + 3-Oxododecanoyl-CoA  (cytosol)
   Genes: 525341_._3_._peg_._260

10. (S)-3-Hydroxydodecanoyl-CoA:NAD+ oxidoreductase, EC 1.1.1.211, 1.1.1.35
   NAD + (S)-3-Hydroxydodecanoyl-CoA <-> NADH + H+ + 3-Oxododecanoyl-CoA  (cytosol)
   Genes: 525341_._3_._peg_._303 or 525341_._3_._peg_._303

11. (3S)-3-Hydroxyacyl-CoA:NAD+ oxidoreductase, EC 1.1.1.-, 1.1.1.211, 1.1.1.35
   NAD + (S)-3-Hydroxyacyl-CoA <-> NADH + H+ + 3-Oxoacyl-CoA  (cytosol)
   Genes: 525341_._3_._peg_._303

12. (S)-Hydroxyhexanoyl-CoA:NAD+ oxidoreductase, EC 1.1.1.211, 1.1.1.35
   NAD + (S)-Hydroxyhexanoyl-CoA <-> NADH + H+ + 3-Oxohexanoyl-CoA  (cytosol)
   Genes: 525341_._3_._peg_._303 or 525341_._3_._peg_._303

13. butanoyl-CoA:acetyl-CoA C-butanoyltransferase, EC 2.3.1.16, 2.3.1.9
   Acetyl-CoA + Butyryl-CoA <-> CoA + 3-Oxohexanoyl-CoA  (cytosol)
   Genes: 525341_._3_._peg_._260 or 525341_._3_._peg_._260